Cardiolipin Biosynthesis CL(i-15:0/17:0/a-17:0/a-21:0) (SMP0237707)

Organism: Homo sapiens
Category: Metabolite Pathway / Metabolic

Summary
Cardiolipin (CL) is an important component of the inner mitochondrial membrane where it constitutes about 20% of the total lipid composition. It is essential for the optimal function of numerous enzymes that are involved in mitochondrial energy metabolism (Wikipedia). Cardiolipin biosynthesis occurs mainly in the mitochondria, but there also exists an alternative synthesis route for CDP-diacylglycerol that takes place in the endoplasmic reticulum. This second route may supplement this pathway. All membrane-localized enzymes are coloured dark green in the image. First, dihydroxyacetone phosphate (or glycerone phosphate) from glycolysis is used by the cytosolic enzyme glycerol-3-phosphate dehydrogenase [NAD(+)] to synthesize sn-glycerol 3-phosphate. Second, the mitochondrial outer membrane enzyme glycerol-3-phosphate acyltransferase esterifies an acyl-group to the sn-1 position of sn-glycerol 3-phosphate to form 1-acyl-sn-glycerol 3-phosphate (lysophosphatidic acid or LPA). Third, the enzyme 1-acyl-sn-glycerol-3-phosphate acyltransferase converts LPA into phosphatidic acid (PA or 1,2-diacyl-sn-glycerol 3-phosphate) by esterifying an acyl-group to the sn-2 position of the glycerol backbone. PA is then transferred to the inner mitochondrial membrane to continue cardiolipin synthesis. Fourth, magnesium-dependent phosphatidate cytidylyltransferase catalyzes the conversion of PA into CDP-diacylglycerol. Fifth, CDP-diacylglycerol--glycerol-3-phosphate 3-phosphatidyltransferase synthesizes phosphatidylglycerophosphate (PGP). Sixth, phosphatidylglycerophosphatase and protein-tyrosine phosphatase dephosphorylates PGP to form phosphatidylglycerol (PG). Last, cardiolipin synthase catalyzes the synthesis of cardiolipin by transferring a phosphatidyl group from a second CDP-diacylglycerol to PG. It requires a divalent metal cation cofactor.

Proteins
Glycerol-3-phosphate dehydrogenase [NAD(+)], cytoplasmic (GPD1, P21695); 1-Acyl-sn-glycerol-3-phosphate acyltransferase epsilon (AGPAT5, Q9NUQ2); Phosphatidate cytidylyltransferase 2 (CDS2, O95674); CDP-diacylglycerol--glycerol-3-phosphate 3-phosphatidyltransferase, mitochondrial (PGS1, Q32NB8); Phosphatidylglycerophosphatase and protein-tyrosine phosphatase 1 (PTPMT1, Q8WUK0); Cardiolipin synthase (CRLS1, Q9UJA2); Glycerol-3-phosphate acyltransferase

Genes in the diagram
GPAM

Metabolites
CDP-DG(a-17:0/a-21:0); Coenzyme A; Cytidine monophosphate; Cytidine triphosphate; Dihydroxyacetone phosphate; Glycerol 3-phosphate; Heptadecanoyl-CoA; Hydrogen Ion; Isopentadecanoyl-CoA; LysoPA(i-15:0/0:0); NAD; NADH; PG(16:0/16:0); Phosphate; Pyrophosphate; Water

Reactions among these elements
1. Dihydroxyacetone phosphate + NADH => Glycerol 3-phosphate + NAD; enzyme: Glycerol-3-phosphate dehydrogenase [NAD(+)], cytoplasmic (GPD1)
2. Isopentadecanoyl-CoA + Glycerol 3-phosphate => Coenzyme A + LysoPA(i-15:0/0:0); enzyme: Glycerol-3-phosphate acyltransferase

References
PMID 16678169, PMID 21173190, PMID 22409430, PMID 16460752, PMID 24549054, PMID 7772607, PMID 14702039, PMID 17974005